One subsystem of KBase model GCF_000982825.1, a genome-scale metabolic model of Cronobacter sakazakii: 15 reactions and 18 genes.
The model file names no subsystems; reactions are grouped by the subsystem or pathway that their identifiers have in BiGG, VMH, KEGG or MetaCyc, so a group may be only a fragment of its pathway.

1. maltose glucohydrolase, EC 3.2.1.20
   H2O + Maltose -> 2 D-Glucose  (cytosol)
   Genes: (CSK29544_RS18735 and CSK29544_RS19655) or CSK29544_RS20520

2. Amylomaltase (maltotetraose), EC 2.4.1.25, 2.4.1.8, 3.2.1.20
   Maltose + Maltotetraose <-> D-Glucose + Maltopentaose  (cytosol)
   Genes: CSK29544_RS06030

3. alpha,alpha-Trehalose:orthophosphate beta-D-glucosyltransferase, EC 2.4.1.64
   Phosphate + TRHL <-> D-Glucose + beta-D-Glucose 1-phosphate  (cytosol)
   Genes: CSK29544_RS14340

4. Maltose:phosphate 1-beta-D-glucosyltransferase, EC 2.4.1.8
   Phosphate + Maltose <-> D-Glucose + beta-D-Glucose 1-phosphate  (cytosol)
   Genes: CSK29544_RS14340

5. Amylomaltase (maltopentaose), EC 2.4.1.25, 2.4.1.8, 3.2.1.20
   Maltose + Maltopentaose <-> D-Glucose + Maltohexaose  (cytosol)
   Genes: CSK29544_RS06030

6. alpha,alpha-Trehalose-6-phosphate phosphoglucohydrolase, EC 3.2.1.122, 3.2.1.93
   H2O + Trehalose 6-phosphate <-> D-Glucose + D-glucose-6-phosphate  (cytosol)
   Genes: CSK29544_RS07620

7. Amylomaltase (maltotriose), EC 2.4.1.25, 2.4.1.8, 3.2.1.20
   Maltose + Amylotriose <-> D-Glucose + Maltotetraose  (cytosol)
   Genes: CSK29544_RS06030

8. alpha,alpha-Trehalose glucohydrolase, EC 3.2.1.28
   H2O + TRHL <-> 2 D-Glucose  (cytosol)
   Genes: CSK29544_RS13720 or CSK29544_RS15315

9. beta-D-Glucose 1-phosphate 1,6-phosphomutase, EC 5.4.2.6
   beta-D-Glucose 1-phosphate <-> beta-D-Glucose 6-phosphate  (cytosol)
   Genes: CSK29544_RS14345

10. Maltose alpha-D-glucosylmutase, EC 5.4.99.16
   Maltose <-> TRHL  (cytosol)
   Genes: CSK29544_RS15585

11. ATP:alpha-D-glucose-1-phosphate adenylyltransferase, EC 2.7.7.27
   ATP + Glucose-1-phosphate <-> PPi + ADPglucose  (cytosol)
   Genes: CSK29544_RS05975

12. cellobiose glucohydrolase, EC 3.2.1.21
   H2O + CELB -> 2 beta-D-Glucose  (cytosol)
   Genes: (CSK29544_RS18885 and CSK29544_RS16260 and CSK29544_RS08535) or CSK29544_RS11995

13. Trehalose-6-phosphate phosphohydrolase, EC 3.1.3.12
   H2O + Trehalose 6-phosphate -> Phosphate + TRHL  (cytosol)
   Genes: CSK29544_RS13060

14. Maltose-6'-phosphate 6-phosphoglucohydrolase, EC 3.2.1.122
   H2O + maltose-6-phosphate -> D-Glucose + D-glucose-6-phosphate  (cytosol)
   Genes: CSK29544_RS04425 and CSK29544_RS09660

15. cellobiose glucohydrolase, EC 3.2.1.21, 3.2.1.74
   H2O + CELB -> 2 D-Glucose  (cytosol)
   Genes: CSK29544_RS18885 and CSK29544_RS16260 and CSK29544_RS08535

Genes: CSK29544_RS18735, CSK29544_RS19655, CSK29544_RS20520, CSK29544_RS06030, CSK29544_RS15585, CSK29544_RS05975, CSK29544_RS14340, CSK29544_RS18885, CSK29544_RS16260, CSK29544_RS08535, CSK29544_RS11995, CSK29544_RS13060, CSK29544_RS14345, CSK29544_RS07620, CSK29544_RS04425, CSK29544_RS09660, CSK29544_RS13720, CSK29544_RS15315

Subsystem: Starch and sucrose metabolism